# Sphingolipid metabolism - Streptomyces sp. 11-1-2
KEGG pathway strq00600
Organism: Streptomyces sp. 11-1-2 (Prokaryotes > Bacteria > Actinomycetota > Streptomyces)
Projected from a reference pathway through KEGG orthologs, so not all of it need apply to this organism.
Only part of this genome's gene assignments is listed here.
Class: Metabolism > Lipid metabolism

Reactions:
  Digalactosylceramide => Galactosylceramide. Digalactosylceramide + H2O <=> Galactosylceramide + D-Galactose (R04019, EC 3.2.1.22). Catalysed by alpha-galactosidase: CGL27_43610.
  GM4 => Galactosylceramide. Galactosylceramide + N-Acetylneuraminate <=> GM4 + H2O (R04018, EC 3.2.1.18). Catalysed by sialidase-1: CGL27_36225.
  alpha-D-Galactosyl-(1->4)-beta-D-galactosyl-(1->4)-beta-D-glucosyl-(1<->1)-ceramide => Lactosylceramide. alpha-D-Galactosyl-(1->4)-beta-D-galactosyl-(1->4)-beta-D-glucosyl-(1<->1)-ceramide + H2O <=> D-Galactose + Lactosylceramide (R03618, EC 3.2.1.22). Catalysed by alpha-galactosidase: CGL27_43610.
  GM3 => Lactosylceramide. Lactosylceramide + N-Acetylneuraminate <=> GM3 + H2O (R03491, EC 3.2.1.18). Catalysed by sialidase-1: CGL27_36225.
